Geobacillus thermoglucosidasius genome-scale model (biosustain/p-thermo): 00010 - Glycolysis / Gluconeogenesis
Organism: an organism or community that the file does not name
22 reactions and 79 genes.

- ATP + Oxaloacetate + H+ → CO2 + Phosphoenolpyruvate + ADP in the cytosol. ATP:oxaloacetate carboxy-lyase (transphosphorylating (EC 4.1.1.49), encoded by RTMO05053.
- Phosphoenolpyruvate + ADP → ATP + Pyruvate in the cytosol. ATP:pyruvate 2-O-phosphotransferase (EC 2.7.1.40), encoded by RTMO02253.
- Pyruvate + Thiamine diphosphate + H+ → 2-Hydroxyethyl-ThPP + CO2 in the cytosol. pyruvate:thiamin diphosphate acetaldehydetransferase (decarboxylating) (EC 1.2.4.1, 2.2.1.6, 4.1.1.1), encoded by RTMO00831 or RTMO00549 or RTMO03630 or RTMO02719 or RTMO00138 or RTMO04026 or RTMO00139 or RTMO02716 or RTMO00832.
- Enzyme N6-(lipoyl)lysine + 2-Hydroxyethyl-ThPP ⇌ S-Acetyldihydrolipoamide-E + Thiamine diphosphate in the cytosol. pyruvate dehydrogenase (acetyl-transferring) (EC 1.2.4.1), encoded by RTMO00831 or RTMO03630 or RTMO04026 or RTMO00138 or RTMO00139 or RTMO00832.
- S-Acetyldihydrolipoamide-E + CoA ⇌ Dihydrolipoamide-E + Acetyl-CoA in the cytosol. acetyl-CoA:enzyme N6-(dihydrolipoyl)lysine S-acetyltransferase (EC 2.3.1.12), encoded by RTMO01601 or RTMO00137 or RTMO00828 or RTMO03629.
- Dihydrolipoamide-E + NAD+ ⇌ Enzyme N6-(lipoyl)lysine + NADH + H+ in the cytosol. enzyme N6-(dihydrolipoyl)lysine:NAD+ oxidoreductase (EC 1.8.1.4), encoded by RTMO00135 or RTMO00827 or RTMO01152.
- (S)-Lactate + NAD+ ⇌ Pyruvate + NADH + H+ in the cytosol. (S)-Lactate:NAD+ oxidoreductase (EC 1.1.1.27), encoded by RTMO04782 or RTMO04783.
- 2-Phospho-D-glycerate ⇌ H2O + Phosphoenolpyruvate in the cytosol. 2-phospho-D-glycerate hydro-lyase (phosphoenolpyruvate-forming) (EC 4.2.1.11), encoded by RTMO02318.
- H2O + NAD+ + Acetaldehyde → Acetate + NADH + 2 H+ in the cytosol. Acetaldehyde:NAD+ oxidoreductase (EC 1.2.1.3), encoded by RTMO02613 or RTMO03923 or RTMO02577 or RTMO02625 or RTMO03151 or RTMO00551 or RTMO01884.
- CoA + ATP + Acetate → Pyrophosphate + AMP + Acetyl-CoA in the cytosol. Acetate:CoA ligase (AMP-forming) (EC 6.2.1.1), encoded by RTMO00940 or RTMO01624 or RTMO02405 or RTMO02238.
- NADH + H+ + Acetaldehyde ⇌ NAD+ + Ethanol in the cytosol. Alcohol dehydrogenase (ethanol) (EC 1.1.1.1), encoded by RTMO01820 or RTMO03537 or RTMO02838 or RTMO02777 or RTMO01391 or RTMO00469 or RTMO00911 or RTMO02626 or RTMO01824.
- Glyceronephosphate ⇌ Glyceraldehyde 3-phosphate in the cytosol. D-glyceraldehyde-3-phosphate aldose-ketose-isomerase (EC 5.3.1.1), encoded by RTMO02321.
- Glyceraldehyde 3-phosphate + NADP+ + Orthophosphate ⇌ 3-Phospho-D-glyceroyl + NADPH in the cytosol. D-glyceraldehyde-3-phosphate:NADP+ oxidoreductase (phosphorylating) (EC 1.2.1.13, 1.2.1.59), encoded by RTMO05021.
- 3-Phospho-D-glycerate + ATP + H+ ⇌ 3-Phospho-D-glyceroyl + ADP in the cytosol. ATP:3-phospho-D-glycerate 1-phosphotransferase (EC 2.7.2.3), encoded by RTMO02322.
- 2-Phospho-D-glycerate ⇌ 3-Phospho-D-glycerate in the cytosol. D-phosphoglycerate 2,3-phosphomutase (EC 5.4.2.1, 5.4.2.11, 5.4.2.12), encoded by RTMO02320.
- D-Glucose + Protein N(pi)-phospho-L-histidine → Glucose 6-phosphate + prohis in the cytosol. Hexokinase (D-glucose:ATP) (EC 2.7.1.199), encoded by RTMO01045 or RTMO01762 or RTMO01651 or RTMO01418 or RTMO01653 or RTMO01493 or RTMO01633 or RTMO02850 or RTMO00292 or RTMO02653 or RTMO01785 or RTMO01763 or RTMO02849 or RTMO00973 or RTMO02649 or RTMO01416 or RTMO01652 or RTMO03198 or RTMO01415 or RTMO00881 or RTMO01492 or RTMO03200 or RTMO00511 or RTMO00506 or RTMO02812 or RTMO03199 or RTMO01417 or RTMO02809 or RTMO02654 or RTMO01761.
- Salicin + Protein N(pi)-phospho-L-histidine → Salicin 6-phosphate + prohis in the cytosol. protein-N(pi)-phosphohistidine:salicin 6-phosphotransferase (EC 2.7.1.69), encoded by RTMO00973 or RTMO01762 or RTMO01633 or RTMO02654 or RTMO01653 or RTMO01651 or RTMO02850 or RTMO01418 or RTMO02849 or RTMO01416 or RTMO01785 or RTMO02649 or RTMO02653 or RTMO01763 or RTMO00511 or RTMO01415 or RTMO01652 or RTMO00292 or RTMO01492 or RTMO00881 or RTMO00506 or RTMO03198 or RTMO01493 or RTMO01417 or RTMO02809 or RTMO03199 or RTMO02812 or RTMO01761 or RTMO03200 or RTMO01045.
- H2O + Salicin 6-phosphate → Salicyl + Glucose 6-phosphate in the cytosol. Salicin 6-phosphate glucohydrolase (EC 3.2.1.86), encoded by RTMO03636 or RTMO02650.
- Arbutin + Orthophosphate → H2O + Arbutin 6-phosphate in the cytosol. protein-N(pi)-phosphohistidine:arbutin 6-phosphotransferase (EC 2.7.1.69), encoded by RTMO01762 or RTMO01416 or RTMO01045 or RTMO01418 or RTMO01651 or RTMO01493 or RTMO01633 or RTMO00292 or RTMO01785 or RTMO01653 or RTMO00506 or RTMO02653 or RTMO02850 or RTMO00973 or RTMO02849 or RTMO02649 or RTMO00881 or RTMO03198 or RTMO03200 or RTMO01492 or RTMO01763 or RTMO02812 or RTMO00511 or RTMO01415 or RTMO01652 or RTMO01761 or RTMO01417 or RTMO02654 or RTMO02809 or RTMO03199.
- H2O + Arbutin 6-phosphate + H+ → p-Benzenediol + Glucose 6-phosphate in the cytosol. Arbutin 6-phosphate glucohydrolase (EC 3.2.1.86), encoded by RTMO03636 or RTMO02650.
- ATP + D-Fructose 6-phosphate → D-Fructose + ADP in the cytosol. ATP:D-fructose-6-phosphate 1-phosphotransferase (EC 2.7.1.11), encoded by RTMO05024.
- H2O + D-Fructose → H+ + D-Fructose 6-phosphate + Orthophosphate in the cytosol. beta-D-Fructose 1,6-bisphosphate 1-phosphohydrolase (EC 3.1.3.11), encoded by RTMO03964.

Genes: RTMO00831, RTMO00549, RTMO03630, RTMO02719, RTMO00138, RTMO04026, RTMO00139, RTMO02716, RTMO00832, RTMO02253, RTMO00940, RTMO01624, RTMO02405, RTMO02238, RTMO05053, RTMO02318, RTMO04782, RTMO04783, RTMO02613, RTMO03923, RTMO02577, RTMO02625, RTMO03151, RTMO00551, RTMO01884, RTMO01820, RTMO03537, RTMO02838, RTMO02777, RTMO01391, RTMO00469, RTMO00911, RTMO02626, RTMO01824, RTMO02321, RTMO05021, RTMO02322, RTMO02320, RTMO01601, RTMO00137, RTMO00828, RTMO03629, RTMO01045, RTMO01762, RTMO01651, RTMO01418, RTMO01653, RTMO01493, RTMO01633, RTMO02850, RTMO00292, RTMO02653, RTMO01785, RTMO01763, RTMO02849, RTMO00973, RTMO02649, RTMO01416, RTMO01652, RTMO03198, RTMO01415, RTMO00881, RTMO01492, RTMO03200, RTMO00511, RTMO00506, RTMO02812, RTMO03199, RTMO01417, RTMO02809, RTMO02654, RTMO01761, RTMO05024, RTMO03964, RTMO03636, RTMO02650, RTMO00135, RTMO00827, RTMO01152